Citrate cycle (TCA cycle) in Gloeobacter kilaueensis JS1
Subsystem of KBase model GCF_000484535.1, a genome-scale metabolic model of Gloeobacter kilaueensis JS1. It holds 5 reactions and 4 genes.
The model file names no subsystems; reactions are grouped by the subsystem or pathway that their identifiers have in BiGG, VMH, KEGG or MetaCyc, so a group may be only a fragment of its pathway.

1. Isocitrate:NAD+ oxidoreductase (decarboxylating), EC 1.1.1.286, 1.1.1.41
   NAD + Isocitrate → NADH + CO2 + 2-Oxoglutarate  (cytosol)
   Genes: GKIL_RS03900

2. (S)-malate hydro-lyase (fumarate-forming), EC 4.2.1.2
   L-Malate ⇌ H2O + Fumarate  (cytosol)
   Genes: GKIL_RS03650

3. isocitrate hydro-lyase (cis-aconitate-forming), EC 4.2.1.3
   Isocitrate ⇌ H2O + cis-Aconitate  (cytosol)
   Genes: GKIL_RS08745

4. citrate hydro-lyase (cis-aconitate-forming), EC 4.2.1.3, 4.2.1.4
   Citrate ⇌ H2O + cis-Aconitate  (cytosol)
   Genes: GKIL_RS08745

5. acetyl-CoA:oxaloacetate C-acetyltransferase (thioester-hydrolysing), EC 2.3.3.1, 2.3.3.16, 2.3.3.3
   H2O + Acetyl-CoA + Oxaloacetate → CoA + H+ + Citrate  (cytosol)
   Genes: GKIL_RS07960